AGORA2 Enterococcus faecalis B1005: genome-scale metabolic model of Enterococcus faecalis B1005 (version 2.01)
AGORA2 reconstructs the metabolism of human-associated microbes: drafts from KBase/ModelSEED refined with the DEMETER pipeline (Heinken et al. 2023, PMID 36658342).

The model has 1233 reactions, 1065 metabolites and 783 genes. Metabolites by compartment: cytosol 900, extracellular space 165.

Subsystems (reactions, genes):
- Exchange/demand reaction: 180, 126
- Transport, extracellular: 174, 181
- Glycerophospholipid metabolism: 155, 21
- Fatty acid synthesis: 109, 6
- Nucleotide interconversion: 71, 36
- Cell wall biosynthesis: 64, 29
- Glycolysis/gluconeogenesis: 30, 36
- Ubiquinone and other terpenoid-quinone biosynthesis: 24, 11
- Folate metabolism: 22, 15
- Pyrimidine synthesis: 22, 15
- Pentose phosphate pathway: 20, 16
- Peptide metabolism: 18, 2
- Pyruvate metabolism: 17, 23
- Pyrimidine catabolism: 16, 12
- Valine, leucine, and isoleucine metabolism: 14, 7
- Arginine and proline metabolism: 14, 18
- Purine catabolism: 12, 12
- Aminosugar metabolism: 12, 16
- Terpenoid backbone biosynthesis: 12, 6
- Vitamin B12 metabolism: 11, 1
- CoA synthesis: 11, 12
- Purine synthesis: 11, 12
- Methionine and cysteine metabolism: 11, 16
- Reactions with no subsystem: 11, 10
- Phenylalanine metabolism: 11, 14
- Fructose and mannose metabolism: 11, 9
- NAD metabolism: 11, 9
- Glycine, serine, alanine, and threonine metabolism: 10, 8
- Starch and sucrose metabolism: 10, 12
- Thiamine metabolism: 9, 10
- Galactose metabolism: 8, 13
- Lysine metabolism: 7, 6
- Pentose and glucuronate interconversions: 7, 9
- Heme synthesis: 7, 2
- Alanine and aspartate metabolism: 6, 7
- Glutamate metabolism: 6, 6
- Drug metabolism: 6, 7
- Vitamin B2 metabolism: 6, 7
- Tyrosine metabolism: 5, 6
- Squalene and cholesterol synthesis: 5, 5
- Propanoate metabolism: 4, 4
- Nucleotide salvage pathway: 4, 4
- Glutathione metabolism: 4, 4
- Citric acid cycle: 4, 6
- Cholesterol metabolism: 4, 5
- Urea cycle: 4, 1
- Fatty acid oxidation: 3, 5
- Butanoate metabolism: 3, 2
- Plant polysaccharide degradation: 3, 0
- Inositol phosphate metabolism: 3, 1
- Glyoxylate and dicarboxylate metabolism: 3, 2
- ROS detoxification: 3, 3
- Benzoate degradation: 2, 2
- Vitamin B6 metabolism: 2, 1
- Nucleotide sugar metabolism: 2, 3
- tRNA Charging: 2, 1
- Selenoamino acid metabolism: 2, 2
- Unassigned: 2, 5
- Aminobenzoate degradation: 1, 1
- Ascorbate and aldarate metabolism: 1, 1
- Beta-alanine metabolism: 1, 1
- Biotin metabolism: 1, 3
- Heparan sulfate degradation: 1, 3
- Tetrahydrobiopterin metabolism: 1, 1
- Miscellaneous: 1, 0
- Biosynthesis of siderophore group nonribosomal peptides: 1, 1
- Oxidative phosphorylation: 1, 1
- Lipoate metabolism: 1, 2
- Lipopolysaccharide biosynthesis: 1, 1
- Others: 1, 1
- Sulfur metabolism: 1, 2